Cardiolipin Biosynthesis CL(18:2(9Z,12Z)/22:5(4Z,7Z,10Z,13Z,16Z)/22:5(7Z,10Z,13Z,16Z,19Z)/14:0) (SMP0659184)

Organism: Rattus norvegicus
Category: Metabolite Pathway / Metabolic

Summary:
Cardiolipin (CL) is an important component of the inner mitochondrial membrane where it constitutes about 20% of the total lipid composition. It is essential for the optimal function of numerous enzymes that are involved in mitochondrial energy metabolism (Wikipedia). Cardiolipin biosynthesis occurs mainly in the mitochondria, but there also exists an alternative synthesis route for CDP-diacylglycerol that takes place in the endoplasmic reticulum. This second route may supplement this pathway. All membrane-localized enzymes are coloured dark green in the image. First, dihydroxyacetone phosphate (or glycerone phosphate) from glycolysis is used by the cytosolic enzyme glycerol-3-phosphate dehydrogenase [NAD(+)] to synthesize sn-glycerol 3-phosphate. Second, the mitochondrial outer membrane enzyme glycerol-3-phosphate acyltransferase esterifies an acyl-group to the sn-1 position of sn-glycerol 3-phosphate to form 1-acyl-sn-glycerol 3-phosphate (lysophosphatidic acid or LPA). Third, the enzyme 1-acyl-sn-glycerol-3-phosphate acyltransferase converts LPA into phosphatidic acid (PA or 1,2-diacyl-sn-glycerol 3-phosphate) by esterifying an acyl-group to the sn-2 position of the glycerol backbone. PA is then transferred to the inner mitochondrial membrane to continue cardiolipin synthesis. Fourth, magnesium-dependent phosphatidate cytidylyltransferase catalyzes the conversion of PA into CDP-diacylglycerol. Fifth, CDP-diacylglycerol--glycerol-3-phosphate 3-phosphatidyltransferase synthesizes phosphatidylglycerophosphate (PGP). Sixth, phosphatidylglycerophosphatase and protein-tyrosine phosphatase dephosphorylates PGP to form phosphatidylglycerol (PG). Last, cardiolipin synthase catalyzes the synthesis of cardiolipin by transferring a phosphatidyl group from a second CDP-diacylglycerol to PG. It requires a divalent metal cation cofactor.

References:
PMID 15057822, PMID 22673903, PMID 15489334, PMID 15632090